A KEGG organism pathway
Organism: Mannheimia pernigra ZY170218 (Prokaryotes > Bacteria > other Gammaproteobacteria > Mannheimia)
Derived from the reference map by orthology, which does not show that the pathway is active here.
Only part of this genome's gene assignments is listed here.

## Reaction sequence 1
Step 1: Phosphoenolpyruvate + D-Erythrose 4-phosphate => 2-Dehydro-3-deoxy-D-arabino-heptonate 7-phosphate. Phosphoenolpyruvate + D-Erythrose 4-phosphate + H2O <=> 2-Dehydro-3-deoxy-D-arabino-heptonate 7-phosphate + Orthophosphate (R01826, EC 2.5.1.54). Catalysed by 3-deoxy-7-phosphoheptulonate synthase: aroG (GM695_07850), GM695_10285.
Step 2: 2-Dehydro-3-deoxy-D-arabino-heptonate 7-phosphate => 3-Dehydroquinate. 2-Dehydro-3-deoxy-D-arabino-heptonate 7-phosphate <=> 3-Dehydroquinate + Orthophosphate (R03083, EC 4.2.3.4). Catalysed by 3-dehydroquinate synthase: aroB (GM695_05080).
Step 3: 3-Dehydroquinate <=> 3-Dehydroshikimate. 3-Dehydroquinate <=> 3-Dehydroshikimate + H2O (R03084, EC 4.2.1.10). Catalysed by 3-dehydroquinate dehydratase II: aroQ (GM695_01560).
Step 4: 3-Dehydroshikimate <=> Shikimate. Shikimate + NADP+ <=> 3-Dehydroshikimate + NADPH + H+ (R02413, EC 1.1.1.25). Catalysed by shikimate dehydrogenase: aroE (GM695_04970).
Step 5: Shikimate => Shikimate 3-phosphate. ATP + Shikimate <=> ADP + Shikimate 3-phosphate (R02412, EC 2.7.1.71). Catalysed by shikimate kinase: aroK (GM695_05075).
Step 6: Shikimate 3-phosphate <=> 5-O-(1-Carboxyvinyl)-3-phosphoshikimate. Phosphoenolpyruvate + Shikimate 3-phosphate <=> Orthophosphate + 5-O-(1-Carboxyvinyl)-3-phosphoshikimate (R03460, EC 2.5.1.19). Catalysed by 3-phosphoshikimate 1-carboxyvinyltransferase: aroA (GM695_06450).
Step 7: 5-O-(1-Carboxyvinyl)-3-phosphoshikimate => Chorismate. 5-O-(1-Carboxyvinyl)-3-phosphoshikimate <=> Chorismate + Orthophosphate (R01714, EC 4.2.3.5). Catalysed by chorismate synthase: aroC (GM695_07300).

## Reaction sequence 2
Step 1: Chorismate => Anthranilate. Chorismate + Ammonia <=> Anthranilate + Pyruvate + H2O (R00985, EC 4.1.3.27). Catalysed by anthranilate synthase component I: trpE (GM695_04870); anthranilate synthase component II: GM695_04865. Alternatively: Chorismate + L-Glutamine <=> Anthranilate + Pyruvate + L-Glutamate (R00986, EC 4.1.3.27). Catalysed by anthranilate synthase component I: trpE; anthranilate synthase component II: GM695_04865.
Step 2: Anthranilate <=> N-(5-Phospho-D-ribosyl)anthranilate. N-(5-Phospho-D-ribosyl)anthranilate + Diphosphate <=> Anthranilate + 5-Phospho-alpha-D-ribose 1-diphosphate (R01073, EC 2.4.2.18). Catalysed by anthranilate phosphoribosyltransferase: trpD (GM695_04860).
Step 3: N-(5-Phospho-D-ribosyl)anthranilate <=> 1-(2-Carboxyphenylamino)-1-deoxy-D-ribulose 5-phosphate (R03509, EC 5.3.1.24). Catalysed by indole-3-glycerol phosphate synthase / phosphoribosylanthranilate isomerase: trpCF (GM695_06115).
Step 4: 1-(2-Carboxyphenylamino)-1-deoxy-D-ribulose 5-phosphate <=> Indoleglycerol phosphate. 1-(2-Carboxyphenylamino)-1-deoxy-D-ribulose 5-phosphate <=> Indoleglycerol phosphate + CO2 + H2O (R03508, EC 4.1.1.48). Catalysed by indole-3-glycerol phosphate synthase / phosphoribosylanthranilate isomerase: trpCF.
Step 5: Indoleglycerol phosphate <=> L-Tryptophan. L-Serine + Indoleglycerol phosphate <=> L-Tryptophan + D-Glyceraldehyde 3-phosphate + H2O (R02722, EC 4.2.1.20). Catalysed by tryptophan synthase alpha chain: trpA (GM695_06840); tryptophan synthase beta chain: trpB (GM695_06835).

## Reaction sequence 3
Step 1: Chorismate <=> Prephenate (R01715, EC 5.4.99.5). Catalysed by chorismate mutase / prephenate dehydratase: GM695_04665; chorismate mutase / prephenate dehydrogenase: tyrA (GM695_10280).
Step 2: Prephenate => Phenylpyruvate. Prephenate <=> Phenylpyruvate + H2O + CO2 (R01373, EC 4.2.1.51). Catalysed by chorismate mutase / prephenate dehydratase: GM695_04665.
Step 3: Phenylpyruvate <=> L-Phenylalanine. L-Phenylalanine + 2-Oxoglutarate <=> Phenylpyruvate + L-Glutamate (R00694, EC 2.6.1.1, 2.6.1.9). Catalysed by aspartate aminotransferase: GM695_07000; histidinol-phosphate aminotransferase: hisC (GM695_03770), GM695_06445.

## Reaction sequence 4
Step 1: Chorismate <=> Prephenate. Reaction R01715 (GM695_04665, tyrA), as in step 1 of reaction sequence 3.
Step 2: Prephenate <=> 3-(4-Hydroxyphenyl)pyruvate. Prephenate + NAD+ <=> 3-(4-Hydroxyphenyl)pyruvate + CO2 + NADH + H+ (R01728, EC 1.3.1.12). Catalysed by chorismate mutase / prephenate dehydrogenase: tyrA.
Step 3: 3-(4-Hydroxyphenyl)pyruvate <=> L-Tyrosine. L-Tyrosine + 2-Oxoglutarate <=> 3-(4-Hydroxyphenyl)pyruvate + L-Glutamate (R00734, EC 2.6.1.1, 2.6.1.9). Catalysed by aspartate aminotransferase: GM695_07000; histidinol-phosphate aminotransferase: hisC, GM695_06445.

## Further reactions
  L-Arogenate => L-Phenylalanine. L-Arogenate <=> L-Phenylalanine + H2O + CO2 (R00691, EC 4.2.1.51). Catalysed by chorismate mutase / prephenate dehydratase: GM695_04665.
  Indoleglycerol phosphate <=> Indole. Indoleglycerol phosphate <=> Indole + D-Glyceraldehyde 3-phosphate (R02340, EC 4.2.1.20). Catalysed by tryptophan synthase alpha chain: trpA; tryptophan synthase beta chain: trpB.
  Indole => L-Tryptophan. L-Serine + Indole <=> L-Tryptophan + H2O (R00674, EC 4.2.1.20). Catalysed by tryptophan synthase alpha chain: trpA; tryptophan synthase beta chain: trpB.

Name of this pathway: Phenylalanine, tyrosine and tryptophan biosynthesis - Mannheimia pernigra ZY170218
KEGG pathway mann00400
Class: Metabolism > Amino acid metabolism

## Modules complete in this genome
  Shikimate pathway, phosphoenolpyruvate + erythrose-4P => chorismate (M00022)
  Tryptophan biosynthesis, chorismate => tryptophan (M00023)
